Vitamin B6 metabolism in Serratia liquefaciens
Subsystem of Serratia_liquefaciens_S38_bc38 (TheMEMOLab/SalmonMicrobialGenomeAtlas_SMGA), a genome-scale metabolic model of Serratia liquefaciens. It holds 14 reactions and 12 genes.

1. Erythrose 4-phosphate dehydrogenase (E4PD), EC 1.2.1.72
   D-Erythrose 4-phosphate + Water + Nicotinamide adenine dinucleotide ⇌ 4-Phospho-D-erythronate + 2 proton + Nicotinamide adenine dinucleotide - reduced  (cytosol)
   Genes: Serratia_liquefaciens_S38_bc38__testmultiplegenomes.RAST.CDS.3902

2. Erythronate 4-phosphate (4per) dehydrogenase (PERD), EC 1.1.1.290
   4-Phospho-D-erythronate + Nicotinamide adenine dinucleotide ⇌ proton + Nicotinamide adenine dinucleotide - reduced + 2-Oxo-3-hydroxy-4-phosphobutanoate  (cytosol)
   Genes: Serratia_liquefaciens_S38_bc38__testmultiplegenomes.RAST.CDS.4534

3. O-Phospho-4-hydroxy-L-threonine:2-oxoglutarate aminotransferase (OHPBAT), EC 2.6.1.52
   L-glutamate + 2-Oxo-3-hydroxy-4-phosphobutanoate ⇌ 2-Oxoglutarate + O-Phospho-4-hydroxy-L-threonine  (cytosol)
   Genes: Serratia_liquefaciens_S38_bc38__testmultiplegenomes.RAST.CDS.1292

4. 4-Hydroxy-L-threonine synthase (4HTHRS), EC 4.2.3, 4.2.3.1
   Water + O-Phospho-4-hydroxy-L-threonine → 4-Hydroxy-L-threonine + hydrogenphosphate  (cytosol)
   Genes: Serratia_liquefaciens_S38_bc38__testmultiplegenomes.RAST.CDS.2384

5. NAD-dependent threonine 4-phosphate dehydrogenase (PHTHRDH)
   Nicotinamide adenine dinucleotide + O-Phospho-4-hydroxy-L-threonine ⇌ 2-Amino-3-oxo-4-phosphonooxybutyrate + proton + Nicotinamide adenine dinucleotide - reduced  (cytosol)
   Genes: Serratia_liquefaciens_S38_bc38__testmultiplegenomes.RAST.CDS.2343

6. 4-(phosphonooxy)threonine:NAD oxidoreductase (POTOR)
   Nicotinamide adenine dinucleotide + O-Phospho-4-hydroxy-L-threonine ⇌ 3-Amino-2-oxopropyl phosphate + Carbon dioxide + Nicotinamide adenine dinucleotide - reduced  (cytosol)
   Genes: Serratia_liquefaciens_S38_bc38__testmultiplegenomes.RAST.CDS.2343

7. pyridoxine 5-phosphate synthase (PDX5PSYN)
   3-Amino-2-oxopropyl phosphate + 1-deoxy-D-xylulose 5-phosphate → 2 Water + proton + Pyridoxine 5-phosphate + hydrogenphosphate  (cytosol)
   Genes: Serratia_liquefaciens_S38_bc38__testmultiplegenomes.RAST.CDS.4187

8. Pyridoxine 5-Phosphate Oxidase (PDX5PO)
   O2 + Pyridoxine 5-phosphate → Hydrogen peroxide + Pyridoxal 5-phosphate  (cytosol)
   Genes: Serratia_liquefaciens_S38_bc38__testmultiplegenomes.RAST.CDS.678

9. Pyridoxal 5-Phosphate Phosphatase (PYDXPP), EC 3.1.3.74
   Water + Pyridoxal 5-phosphate → hydrogenphosphate + Pyridoxal  (cytosol)
   Genes: Serratia_liquefaciens_S38_bc38__testmultiplegenomes.RAST.CDS.1809 or Serratia_liquefaciens_S38_bc38__testmultiplegenomes.RAST.CDS.2836 or Serratia_liquefaciens_S38_bc38__testmultiplegenomes.RAST.CDS.1981

10. Pyridoxal Kinase (PYDXK), EC 2.7.1.35
   ATP + Pyridoxal → ADP + proton + Pyridoxal 5-phosphate  (cytosol)
   Genes: Serratia_liquefaciens_S38_bc38__testmultiplegenomes.RAST.CDS.676 or Serratia_liquefaciens_S38_bc38__testmultiplegenomes.RAST.CDS.315

11. pyridoxine 5-phosphate oxidase (anaerboic (PDX5PO2)
   Nicotinamide adenine dinucleotide + Pyridoxine 5-phosphate → proton + Nicotinamide adenine dinucleotide - reduced + Pyridoxal 5-phosphate  (cytosol)

12. Pyridoxamine Kinase (PYDAMK), EC 2.7.1.35
   ATP + Pyridoxamine → ADP + proton + Pyridoxamine 5-phosphate  (cytosol)
   Genes: Serratia_liquefaciens_S38_bc38__testmultiplegenomes.RAST.CDS.315 or Serratia_liquefaciens_S38_bc38__testmultiplegenomes.RAST.CDS.676

13. Pyridoxamine 5-Phosphate Oxidase (PYAM5POr)
   Water + O2 + Pyridoxamine 5-phosphate → Hydrogen peroxide + Ammonium + Pyridoxal 5-phosphate  (cytosol)
   Genes: Serratia_liquefaciens_S38_bc38__testmultiplegenomes.RAST.CDS.678

14. Pyridoxine Kinase (PYDXNK), EC 2.7.1.35
   ATP + Pyridoxine → ADP + proton + Pyridoxine 5-phosphate  (cytosol)
   Genes: Serratia_liquefaciens_S38_bc38__testmultiplegenomes.RAST.CDS.676 or Serratia_liquefaciens_S38_bc38__testmultiplegenomes.RAST.CDS.315